Pathway: Biosynthesis of amino acids - Oryzomicrobium terrae
KEGG pathway otr01230
Organism: Oryzomicrobium terrae (Prokaryotes > Bacteria > Betaproteobacteria > Oryzomicrobium)
The steps and any description are KEGG's general ones. This genome's genes are matched to them by orthology.
Only part of this genome's gene assignments is listed here.
Class: Pathway map

## Valine/isoleucine biosynthesis, pyruvate => valine / 2-oxobutanoate => isoleucine (module M00019, complete in this genome)
Step 1: Pyruvate => (S)-2-Acetolactate. (S)-2-Acetolactate + CO2 <=> 2 Pyruvate (R00226, EC 2.2.1.6). Catalysed by acetolactate synthase I/II/III large subunit: ilvI (OTERR_07690), ilvB (OTERR_10190); acetolactate synthase I/III small subunit: ilvH (OTERR_07700), ilvN (OTERR_10200).
Step 2: (S)-2-Acetolactate <=> 3-Hydroxy-3-methyl-2-oxobutanoic acid (R05071, EC 1.1.1.86). Catalysed by ketol-acid reductoisomerase: ilvC (OTERR_07710).
Step 3: 3-Hydroxy-3-methyl-2-oxobutanoic acid => (R)-2,3-Dihydroxy-3-methylbutanoate. (R)-2,3-Dihydroxy-3-methylbutanoate + NADP+ <=> 3-Hydroxy-3-methyl-2-oxobutanoic acid + NADPH + H+ (R04440, EC 1.1.1.86). Catalysed by ketol-acid reductoisomerase: ilvC.
Alternative to steps 2-3: (S)-2-Acetolactate => (R)-2,3-Dihydroxy-3-methylbutanoate. (R)-2,3-Dihydroxy-3-methylbutanoate + NADP+ <=> (S)-2-Acetolactate + NADPH + H+ (R04439, EC 1.1.1.86). Catalysed by ketol-acid reductoisomerase: ilvC.
Step 4: (R)-2,3-Dihydroxy-3-methylbutanoate => 3-Methyl-2-oxobutanoic acid. (R)-2,3-Dihydroxy-3-methylbutanoate <=> 3-Methyl-2-oxobutanoic acid + H2O (R04441, EC 4.2.1.9). Catalysed by dihydroxy-acid dehydratase: ilvD (OTERR_29330).
Step 5: 3-Methyl-2-oxobutanoic acid <=> L-Valine. L-Valine + 2-Oxoglutarate <=> 3-Methyl-2-oxobutanoic acid + L-Glutamate (R01214, EC 2.6.1.42). Catalysed by branched-chain amino acid aminotransferase: ilvE (OTERR_11640), ilvE (OTERR_22610), ilvE (OTERR_25540).
Step 6: New starting compound: 2-Oxobutanoate => (S)-2-Aceto-2-hydroxybutanoate. Pyruvate + 2-Oxobutanoate <=> (S)-2-Aceto-2-hydroxybutanoate + CO2 (R08648, EC 2.2.1.6). Catalysed by acetolactate synthase I/II/III large subunit: ilvI, ilvB; acetolactate synthase I/III small subunit: ilvH, ilvN.
Step 7: (S)-2-Aceto-2-hydroxybutanoate <=> (R)-3-Hydroxy-3-methyl-2-oxopentanoate (R05069, EC 1.1.1.86). Catalysed by ketol-acid reductoisomerase: ilvC.
Step 8: (R)-3-Hydroxy-3-methyl-2-oxopentanoate => (R)-2,3-Dihydroxy-3-methylpentanoate. (R)-2,3-Dihydroxy-3-methylpentanoate + NADP+ <=> (R)-3-Hydroxy-3-methyl-2-oxopentanoate + NADPH + H+ (R05068, EC 1.1.1.86). Catalysed by ketol-acid reductoisomerase: ilvC.
Step 9: (R)-2,3-Dihydroxy-3-methylpentanoate => (S)-3-Methyl-2-oxopentanoic acid. (R)-2,3-Dihydroxy-3-methylpentanoate <=> (S)-3-Methyl-2-oxopentanoic acid + H2O (R05070, EC 4.2.1.9). Catalysed by dihydroxy-acid dehydratase: ilvD.
Step 10: (S)-3-Methyl-2-oxopentanoic acid <=> L-Isoleucine. L-Isoleucine + 2-Oxoglutarate <=> (S)-3-Methyl-2-oxopentanoic acid + L-Glutamate (R02199, EC 2.6.1.42). Catalysed by branched-chain amino acid aminotransferase: ilvE.

## Lysine biosynthesis, succinyl-DAP pathway, aspartate => lysine (module M00016, complete in this genome)
Step 1: L-Aspartate => 4-Phospho-L-aspartate. ATP + L-Aspartate <=> ADP + 4-Phospho-L-aspartate (R00480, EC 2.7.2.4). Catalysed by aspartate kinase: lysC (OTERR_20360).
Step 2: 4-Phospho-L-aspartate => L-Aspartate 4-semialdehyde. L-Aspartate 4-semialdehyde + Orthophosphate + NADP+ <=> 4-Phospho-L-aspartate + NADPH + H+ (R02291, EC 1.2.1.11). Catalysed by aspartate-semialdehyde dehydrogenase: asd (OTERR_10320).
Step 3: L-Aspartate 4-semialdehyde => (2S,4S)-4-Hydroxy-2,3,4,5-tetrahydrodipicolinate. L-Aspartate 4-semialdehyde + Pyruvate <=> (2S,4S)-4-Hydroxy-2,3,4,5-tetrahydrodipicolinate + H2O (R10147, EC 4.3.3.7). Catalysed by 4-hydroxy-tetrahydrodipicolinate synthase: dapA (OTERR_21570).
Step 4: (2S,4S)-4-Hydroxy-2,3,4,5-tetrahydrodipicolinate => 2,3,4,5-Tetrahydrodipicolinate. 2,3,4,5-Tetrahydrodipicolinate + NAD+ + H2O <=> (2S,4S)-4-Hydroxy-2,3,4,5-tetrahydrodipicolinate + NADH + H+ (R04198, EC 1.17.1.8). Catalysed by 4-hydroxy-tetrahydrodipicolinate reductase: dapB (OTERR_10830). Alternatively: 2,3,4,5-Tetrahydrodipicolinate + NADP+ + H2O <=> (2S,4S)-4-Hydroxy-2,3,4,5-tetrahydrodipicolinate + NADPH + H+ (R04199, EC 1.17.1.8). Catalysed by 4-hydroxy-tetrahydrodipicolinate reductase: dapB.
Step 5: 2,3,4,5-Tetrahydrodipicolinate => N-Succinyl-2-L-amino-6-oxoheptanedioate. Succinyl-CoA + 2,3,4,5-Tetrahydrodipicolinate + H2O <=> CoA + N-Succinyl-2-L-amino-6-oxoheptanedioate (R04365, EC 2.3.1.117). Catalysed by 2,3,4,5-tetrahydropyridine-2,6-dicarboxylate N-succinyltransferase: dapD (OTERR_13340).
Step 6: N-Succinyl-2-L-amino-6-oxoheptanedioate => N-Succinyl-LL-2,6-diaminoheptanedioate. N-Succinyl-LL-2,6-diaminoheptanedioate + 2-Oxoglutarate <=> N-Succinyl-2-L-amino-6-oxoheptanedioate + L-Glutamate (R04475, EC 2.6.1.17). Catalysed by acetylornithine/N-succinyldiaminopimelate aminotransferase: argD (OTERR_07340), argD (OTERR_21270); N-succinyldiaminopimelate aminotransferase: dapC (OTERR_13350).
Step 7: N-Succinyl-LL-2,6-diaminoheptanedioate => LL-2,6-Diaminoheptanedioate. N-Succinyl-LL-2,6-diaminoheptanedioate + H2O <=> Succinate + LL-2,6-Diaminoheptanedioate (R02734, EC 3.5.1.18). Catalysed by succinyl-diaminopimelate desuccinylase: dapE (OTERR_13320).
Step 8: LL-2,6-Diaminoheptanedioate <=> meso-2,6-Diaminoheptanedioate (R02735, EC 5.1.1.7). Catalysed by diaminopimelate epimerase: dapF (OTERR_02940).
Step 9: meso-2,6-Diaminoheptanedioate => L-Lysine. meso-2,6-Diaminoheptanedioate <=> L-Lysine + CO2 (R00451, EC 4.1.1.20). Catalysed by diaminopimelate decarboxylase: lysA (OTERR_03150), lysA (OTERR_17940), lysA (OTERR_25520).

## Shikimate pathway, phosphoenolpyruvate + erythrose-4P => chorismate (module M00022, complete in this genome)
Step 1: Phosphoenolpyruvate + D-Erythrose 4-phosphate => 2-Dehydro-3-deoxy-D-arabino-heptonate 7-phosphate. Phosphoenolpyruvate + D-Erythrose 4-phosphate + H2O <=> 2-Dehydro-3-deoxy-D-arabino-heptonate 7-phosphate + Orthophosphate (R01826, EC 2.5.1.54). Catalysed by 3-deoxy-7-phosphoheptulonate synthase: aroA (OTERR_14130), aroG (OTERR_22940).
Step 2: 2-Dehydro-3-deoxy-D-arabino-heptonate 7-phosphate => 3-Dehydroquinate. 2-Dehydro-3-deoxy-D-arabino-heptonate 7-phosphate <=> 3-Dehydroquinate + Orthophosphate (R03083, EC 4.2.3.4). Catalysed by 3-dehydroquinate synthase: aroB (OTERR_03250).
Step 3: 3-Dehydroquinate => 3-Dehydroshikimate. 3-Dehydroquinate <=> 3-Dehydroshikimate + H2O (R03084, EC 4.2.1.10). Catalysed by 3-dehydroquinate dehydratase II: aroQ (OTERR_03600).
Step 4: 3-Dehydroshikimate => Shikimate. Shikimate + NADP+ <=> 3-Dehydroshikimate + NADPH + H+ (R02413, EC 1.1.1.25). Catalysed by shikimate dehydrogenase: aroE (OTERR_28270).
Step 5: Shikimate => Shikimate 3-phosphate. ATP + Shikimate <=> ADP + Shikimate 3-phosphate (R02412, EC 2.7.1.71). Catalysed by shikimate kinase: aroK (OTERR_03240).
Step 6: Shikimate 3-phosphate => 5-O-(1-Carboxyvinyl)-3-phosphoshikimate. Phosphoenolpyruvate + Shikimate 3-phosphate <=> Orthophosphate + 5-O-(1-Carboxyvinyl)-3-phosphoshikimate (R03460, EC 2.5.1.19). Catalysed by 3-phosphoshikimate 1-carboxyvinyltransferase: aroO (OTERR_21850).
Step 7: 5-O-(1-Carboxyvinyl)-3-phosphoshikimate => Chorismate. 5-O-(1-Carboxyvinyl)-3-phosphoshikimate <=> Chorismate + Orthophosphate (R01714, EC 4.2.3.5). Catalysed by chorismate synthase: aroC (OTERR_10240).

## Histidine biosynthesis, PRPP => histidine (module M00026, complete in this genome)
Step 1: 5-Phospho-alpha-D-ribose 1-diphosphate => 1-(5-Phospho-D-ribosyl)-ATP. 1-(5-Phospho-D-ribosyl)-ATP + Diphosphate <=> ATP + 5-Phospho-alpha-D-ribose 1-diphosphate (R01071, EC 2.4.2.17). Catalysed by ATP phosphoribosyltransferase: hisG (OTERR_24370); ATP phosphoribosyltransferase regulatory subunit: hisZ (OTERR_18730).
Step 2: 1-(5-Phospho-D-ribosyl)-ATP => Phosphoribosyl-AMP. 1-(5-Phospho-D-ribosyl)-ATP + H2O <=> Phosphoribosyl-AMP + Diphosphate (R04035, EC 3.6.1.31). Catalysed by phosphoribosyl-ATP pyrophosphohydrolase: hisE (OTERR_24270).
Step 3: Phosphoribosyl-AMP => 5-(5-Phospho-D-ribosylaminoformimino)-1-(5-phosphoribosyl)-imidazole-4-carboxamide. Phosphoribosyl-AMP + H2O <=> 5-(5-Phospho-D-ribosylaminoformimino)-1-(5-phosphoribosyl)-imidazole-4-carboxamide (R04037, EC 3.5.4.19). Catalysed by phosphoribosyl-AMP cyclohydrolase: hisI (OTERR_24280).
Step 4: 5-(5-Phospho-D-ribosylaminoformimino)-1-(5-phosphoribosyl)-imidazole-4-carboxamide <=> N-(5'-Phospho-D-1'-ribulosylformimino)-5-amino-1-(5''-phospho-D-ribosyl)-4-imidazolecarboxamide (R04640, EC 5.3.1.16). Catalysed by phosphoribosylformimino-5-aminoimidazole carboxamide ribotide isomerase: hisA (OTERR_24300).
Step 5: N-(5'-Phospho-D-1'-ribulosylformimino)-5-amino-1-(5''-phospho-D-ribosyl)-4-imidazolecarboxamide => D-erythro-1-(Imidazol-4-yl)glycerol 3-phosphate. N-(5'-Phospho-D-1'-ribulosylformimino)-5-amino-1-(5''-phospho-D-ribosyl)-4-imidazolecarboxamide + L-Glutamine <=> D-erythro-1-(Imidazol-4-yl)glycerol 3-phosphate + 1-(5'-Phosphoribosyl)-5-amino-4-imidazolecarboxamide + L-Glutamate (R04558, EC 4.3.2.10). Catalysed by imidazole glycerol-phosphate synthase subunit HisF: hisF (OTERR_24290); imidazole glycerol-phosphate synthase subunit HisH: hisH (OTERR_24310).
Step 6: D-erythro-1-(Imidazol-4-yl)glycerol 3-phosphate => 3-(Imidazol-4-yl)-2-oxopropyl phosphate. D-erythro-1-(Imidazol-4-yl)glycerol 3-phosphate <=> 3-(Imidazol-4-yl)-2-oxopropyl phosphate + H2O (R03457, EC 4.2.1.19). Catalysed by imidazoleglycerol-phosphate dehydratase: hisB (OTERR_24320).
Step 7: 3-(Imidazol-4-yl)-2-oxopropyl phosphate => L-Histidinol phosphate. L-Histidinol phosphate + 2-Oxoglutarate <=> 3-(Imidazol-4-yl)-2-oxopropyl phosphate + L-Glutamate (R03243, EC 2.6.1.9). Catalysed by histidinol-phosphate aminotransferase: hisC (OTERR_21870), hisC (OTERR_24330).
Step 8: L-Histidinol phosphate => L-Histidinol. Reaction R03013.
Step 9: L-Histidinol => L-Histidinal. L-Histidinol + NAD+ <=> L-Histidinal + NADH + H+ (R03012, EC 1.1.1.23). Catalysed by histidinol dehydrogenase: hisD (OTERR_24360).
Step 10: L-Histidinal => L-Histidine. L-Histidinal + H2O + NAD+ <=> L-Histidine + NADH + H+ (R01163, EC 1.1.1.23). Catalysed by histidinol dehydrogenase: hisD.

## Tryptophan biosynthesis, chorismate => tryptophan (module M00023, complete in this genome)
Step 1: Chorismate => Anthranilate. Chorismate + Ammonia <=> Anthranilate + Pyruvate + H2O (R00985, EC 4.1.3.27). Catalysed by anthranilate synthase component I: trpE (OTERR_25090); anthranilate synthase component II: trpG (OTERR_25080). Alternatively: Chorismate + L-Glutamine <=> Anthranilate + Pyruvate + L-Glutamate (R00986, EC 4.1.3.27). Catalysed by anthranilate synthase component I: trpE; anthranilate synthase component II: trpG.
Step 2: Anthranilate => N-(5-Phospho-D-ribosyl)anthranilate. N-(5-Phospho-D-ribosyl)anthranilate + Diphosphate <=> Anthranilate + 5-Phospho-alpha-D-ribose 1-diphosphate (R01073, EC 2.4.2.18). Catalysed by anthranilate phosphoribosyltransferase: trpD (OTERR_25070).
Step 3: N-(5-Phospho-D-ribosyl)anthranilate <=> 1-(2-Carboxyphenylamino)-1-deoxy-D-ribulose 5-phosphate (R03509, EC 5.3.1.24). Catalysed by phosphoribosylanthranilate isomerase: trpF (OTERR_10360).
Step 4: 1-(2-Carboxyphenylamino)-1-deoxy-D-ribulose 5-phosphate => Indoleglycerol phosphate. 1-(2-Carboxyphenylamino)-1-deoxy-D-ribulose 5-phosphate <=> Indoleglycerol phosphate + CO2 + H2O (R03508, EC 4.1.1.48). Catalysed by indole-3-glycerol phosphate synthase: trpC (OTERR_25060).
Step 5: Indoleglycerol phosphate => L-Tryptophan. L-Serine + Indoleglycerol phosphate <=> L-Tryptophan + D-Glyceraldehyde 3-phosphate + H2O (R02722, EC 4.2.1.20). Catalysed by tryptophan synthase alpha chain: trpA (OTERR_10380); tryptophan synthase beta chain: trpB (OTERR_10370); tryptophan synthase beta chain: trpB (OTERR_04730).

## Glycolysis, core module involving three-carbon compounds (module M00002, complete in this genome)
Step 1: Glycerone phosphate <=> D-Glyceraldehyde 3-phosphate. D-Glyceraldehyde 3-phosphate <=> Glycerone phosphate (R01015, EC 5.3.1.1). Catalysed by triosephosphate isomerase (TIM): tpiA (OTERR_10970).
Step 2: D-Glyceraldehyde 3-phosphate <=> 3-Phospho-D-glyceroyl phosphate. D-Glyceraldehyde 3-phosphate + Orthophosphate + NAD+ <=> 3-Phospho-D-glyceroyl phosphate + NADH + H+ (R01061, EC 1.2.1.12). Catalysed by glyceraldehyde 3-phosphate dehydrogenase (phosphorylating): gapA (OTERR_25870).
Step 3: 3-Phospho-D-glyceroyl phosphate <=> 3-Phospho-D-glycerate. ATP + 3-Phospho-D-glycerate <=> ADP + 3-Phospho-D-glyceroyl phosphate (R01512, EC 2.7.2.3). Catalysed by phosphoglycerate kinase: pgk (OTERR_25910).
Step 4: 3-Phospho-D-glycerate <=> 2-Phospho-D-glycerate. 2-Phospho-D-glycerate <=> 3-Phospho-D-glycerate (R01518, EC 5.4.2.11). Catalysed by 2,3-bisphosphoglycerate-dependent phosphoglycerate mutase: gpmA (OTERR_04950); 2,3-bisphosphoglycerate-dependent phosphoglycerate mutase: gpmB (OTERR_04870).
Step 5: 2-Phospho-D-glycerate <=> Phosphoenolpyruvate. 2-Phospho-D-glycerate <=> Phosphoenolpyruvate + H2O (R00658, EC 4.2.1.11). Catalysed by enolase 1/2/3: eno (OTERR_13390).
Step 6: Phosphoenolpyruvate => Pyruvate. ATP + Pyruvate <=> ADP + Phosphoenolpyruvate (R00200, EC 2.7.1.40). Catalysed by pyruvate kinase: pykA (OTERR_25990).

## Threonine biosynthesis, aspartate => homoserine => threonine (module M00018, complete in this genome)
Step 1: L-Aspartate => 4-Phospho-L-aspartate. Reaction R00480 (lysC), as in step 1 of module M00016.
Step 2: 4-Phospho-L-aspartate => L-Aspartate 4-semialdehyde. Reaction R02291 (asd), as in step 2 of module M00016.
Step 3: L-Aspartate 4-semialdehyde => L-Homoserine. L-Homoserine + NAD+ <=> L-Aspartate 4-semialdehyde + NADH + H+ (R01773, EC 1.1.1.3). Catalysed by homoserine dehydrogenase: thrA (OTERR_15220). Alternatively: L-Homoserine + NADP+ <=> L-Aspartate 4-semialdehyde + NADPH + H+ (R01775, EC 1.1.1.3). Catalysed by homoserine dehydrogenase: thrA.
Step 4: L-Homoserine => O-Phospho-L-homoserine. ATP + L-Homoserine <=> ADP + O-Phospho-L-homoserine (R01771, EC 2.7.1.39). Catalysed by phosphoserine / homoserine phosphotransferase: thrH (OTERR_00620).
Step 5: O-Phospho-L-homoserine => L-Threonine. O-Phospho-L-homoserine + H2O <=> L-Threonine + Orthophosphate (R01466, EC 4.2.3.1). Catalysed by threonine synthase: thrC (OTERR_14600).

## Ornithine biosynthesis, glutamate => ornithine (module M00028, complete in this genome)
Step 1: L-Glutamate => N-Acetyl-L-glutamate. Acetyl-CoA + L-Glutamate <=> CoA + N-Acetyl-L-glutamate (R00259, EC 2.3.1.1). Catalysed by glutamate N-acetyltransferase / amino-acid N-acetyltransferase: argJ (OTERR_25150); amino-acid N-acetyltransferase: argA (OTERR_25780).
Step 2: N-Acetyl-L-glutamate => N-Acetyl-L-glutamate 5-phosphate. ATP + N-Acetyl-L-glutamate <=> ADP + N-Acetyl-L-glutamate 5-phosphate (R02649, EC 2.7.2.8). Catalysed by acetylglutamate kinase: argB (OTERR_05330).
Step 3: N-Acetyl-L-glutamate 5-phosphate => N-Acetyl-L-glutamate 5-semialdehyde. N-Acetyl-L-glutamate 5-semialdehyde + Orthophosphate + NADP+ <=> N-Acetyl-L-glutamate 5-phosphate + NADPH + H+ (R03443, EC 1.2.1.38). Catalysed by N-acetyl-gamma-glutamyl-phosphate reductase: argC (OTERR_00920).
Step 4: N-Acetyl-L-glutamate 5-semialdehyde => N-Acetylornithine. N-Acetylornithine + 2-Oxoglutarate <=> N-Acetyl-L-glutamate 5-semialdehyde + L-Glutamate (R02283, EC 2.6.1.11). Catalysed by acetylornithine/N-succinyldiaminopimelate aminotransferase: argD.
Step 5: N-Acetylornithine => L-Ornithine. N-Acetylornithine + L-Glutamate <=> L-Ornithine + N-Acetyl-L-glutamate (R02282, EC 2.3.1.35). Catalysed by glutamate N-acetyltransferase / amino-acid N-acetyltransferase: argJ.

## Pentose phosphate pathway, non-oxidative phase, fructose-6P => ribose-5P (module M00007, complete in this genome)
Step 1: D-Fructose 6-phosphate + D-Glyceraldehyde 3-phosphate <=> D-Erythrose 4-phosphate + D-Xylulose 5-phosphate (R01067, EC 2.2.1.1). Catalysed by transketolase: tkt (OTERR_25860).
Step 2: D-Erythrose 4-phosphate + D-Fructose 6-phosphate <=> Sedoheptulose 7-phosphate + D-Glyceraldehyde 3-phosphate. Sedoheptulose 7-phosphate + D-Glyceraldehyde 3-phosphate <=> D-Erythrose 4-phosphate + D-Fructose 6-phosphate (R08575, EC 2.2.1.2). Catalysed by transaldolase: talA (OTERR_17670).
Step 3: Sedoheptulose 7-phosphate + D-Glyceraldehyde 3-phosphate <=> D-Ribose 5-phosphate + D-Xylulose 5-phosphate (R01641, EC 2.2.1.1). Catalysed by transketolase: tkt.
Step 4: D-Xylulose 5-phosphate <=> D-Ribulose 5-phosphate. D-Ribulose 5-phosphate <=> D-Xylulose 5-phosphate (R01529, EC 5.1.3.1). Catalysed by ribulose-phosphate 3-epimerase: rpe (OTERR_25110).
Step 5: D-Ribulose 5-phosphate <=> D-Ribose 5-phosphate. D-Ribose 5-phosphate <=> D-Ribulose 5-phosphate (R01056, EC 5.3.1.6). Catalysed by ribose 5-phosphate isomerase A: rpiA (OTERR_25740).

## Serine biosynthesis, glycerate-3P => serine (module M00020, complete in this genome)
Step 1: 3-Phospho-D-glycerate <=> 3-Phosphonooxypyruvate. 3-Phospho-D-glycerate + NAD+ <=> 3-Phosphonooxypyruvate + NADH + H+ (R01513, EC 1.1.1.95). Catalysed by D-3-phosphoglycerate dehydrogenase / 2-oxoglutarate reductase: serA (OTERR_09930).
Step 2: 3-Phosphonooxypyruvate <=> O-Phospho-L-serine. O-Phospho-L-serine + 2-Oxoglutarate <=> 3-Phosphonooxypyruvate + L-Glutamate (R04173, EC 2.6.1.52). Catalysed by phosphoserine aminotransferase: serC (OTERR_21890).
Step 3: O-Phospho-L-serine => L-Serine. O-Phospho-L-serine + H2O <=> L-Serine + Orthophosphate (R00582, EC 3.1.3.3). Catalysed by phosphoserine phosphatase: serB (OTERR_14120); phosphoserine / homoserine phosphotransferase: thrH.

## Phenylalanine biosynthesis, chorismate => phenylpyruvate => phenylalanine (module M00024, complete in this genome)
Step 1: Chorismate <=> Prephenate (R01715, EC 5.4.99.5). Catalysed by chorismate mutase: pheA1 (OTERR_28140); chorismate mutase / prephenate dehydratase: pheA (OTERR_21880).
Step 2: Prephenate => Phenylpyruvate. Prephenate <=> Phenylpyruvate + H2O + CO2 (R01373, EC 4.2.1.51, 4.2.1.91). Catalysed by cyclohexadienyl dehydratase: pheC (OTERR_28150); chorismate mutase / prephenate dehydratase: pheA.
Step 3: Phenylpyruvate => L-Phenylalanine. L-Phenylalanine + 2-Oxoglutarate <=> Phenylpyruvate + L-Glutamate (R00694, EC 2.6.1.57, 2.6.1.9). Catalysed by histidinol-phosphate aminotransferase: hisC; aromatic-amino-acid transaminase: tyrB (OTERR_06970), tyrB (OTERR_15250).

## Tyrosine biosynthesis, chorismate => HPP => tyrosine (module M00025, complete in this genome)
Step 1: Chorismate => Prephenate. Reaction R01715 (pheA1, pheA), as in step 1 of module M00024.
Step 2: Prephenate => 3-(4-Hydroxyphenyl)pyruvate. Prephenate + NAD+ <=> 3-(4-Hydroxyphenyl)pyruvate + CO2 + NADH + H+ (R01728, EC 1.3.1.12). Catalysed by prephenate dehydrogenase: tyrA (OTERR_21860).
Step 3: 3-(4-Hydroxyphenyl)pyruvate => L-Tyrosine. L-Tyrosine + 2-Oxoglutarate <=> 3-(4-Hydroxyphenyl)pyruvate + L-Glutamate (R00734, EC 2.6.1.57, 2.6.1.9). Catalysed by histidinol-phosphate aminotransferase: hisC; aromatic-amino-acid transaminase: tyrB.

## Citrate cycle, first carbon oxidation, oxaloacetate => 2-oxoglutarate (module M00010, complete in this genome)
Step 1: Oxaloacetate + Acetyl-CoA => Citrate. Citrate + CoA <=> Acetyl-CoA + H2O + Oxaloacetate (R00351, EC 2.3.3.1). Catalysed by citrate synthase: gltA (OTERR_14490).
Step 2: Citrate => Isocitrate. Citrate <=> cis-Aconitate + H2O (R01325, EC 4.2.1.3). Catalysed by aconitate hydratase: acnA (OTERR_14360); aconitate hydratase 2 / 2-methylisocitrate dehydratase: acnB (OTERR_14370). Then: Isocitrate <=> cis-Aconitate + H2O (R01900, EC 4.2.1.3). Catalysed by aconitate hydratase: acnA; aconitate hydratase 2 / 2-methylisocitrate dehydratase: acnB. Alternatively: Citrate <=> Isocitrate (R01324, EC 4.2.1.3). Catalysed by aconitate hydratase: acnA; aconitate hydratase 2 / 2-methylisocitrate dehydratase: acnB.
Step 3: Isocitrate => 2-Oxoglutarate. Isocitrate + NADP+ <=> Oxalosuccinate + NADPH + H+ (R01899, EC 1.1.1.42). Catalysed by isocitrate dehydrogenase: idh (OTERR_22550), icd (OTERR_22560). Then: Oxalosuccinate <=> 2-Oxoglutarate + CO2 (R00268, EC 1.1.1.42). Catalysed by isocitrate dehydrogenase: idh, icd. Alternatively: Isocitrate + NADP+ <=> 2-Oxoglutarate + CO2 + NADPH + H+ (R00267, EC 1.1.1.42). Catalysed by isocitrate dehydrogenase: idh, icd.

## Proline biosynthesis, glutamate => proline (module M00015, complete in this genome)
Step 1: L-Glutamate => L-Glutamyl 5-phosphate. ATP + L-Glutamate <=> ADP + L-Glutamyl 5-phosphate (R00239, EC 2.7.2.11). Catalysed by glutamate 5-kinase: proB (OTERR_23330).
Step 2: L-Glutamyl 5-phosphate => L-Glutamate 5-semialdehyde. L-Glutamate 5-semialdehyde + Orthophosphate + NADP+ <=> L-Glutamyl 5-phosphate + NADPH + H+ (R03313, EC 1.2.1.41). Catalysed by glutamate-5-semialdehyde dehydrogenase: proA (OTERR_26710).
Step 3: L-Glutamate 5-semialdehyde => (S)-1-Pyrroline-5-carboxylate. L-Glutamate 5-semialdehyde <=> (S)-1-Pyrroline-5-carboxylate + H2O (R03314). Non-enzymatic.
Step 4: (S)-1-Pyrroline-5-carboxylate => L-Proline. L-Proline + NADP+ <=> (S)-1-Pyrroline-5-carboxylate + NADPH + H+ (R01251, EC 1.5.1.2). Catalysed by pyrroline-5-carboxylate reductase: proC (OTERR_29100).

## Arginine biosynthesis, ornithine => arginine (module M00844, complete in this genome)
Step 1: Carbamoyl phosphate + L-Ornithine => L-Citrulline. Carbamoyl phosphate + L-Ornithine <=> Orthophosphate + L-Citrulline (R01398, EC 2.1.3.3). Catalysed by ornithine carbamoyltransferase: argF (OTERR_21260).
Step 2: L-Citrulline + L-Aspartate => N-(L-Arginino)succinate. ATP + L-Citrulline + L-Aspartate <=> AMP + Diphosphate + N-(L-Arginino)succinate (R01954, EC 6.3.4.5). Catalysed by argininosuccinate synthase: argG (OTERR_21250).
Step 3: N-(L-Arginino)succinate => L-Arginine + Fumarate. N-(L-Arginino)succinate <=> Fumarate + L-Arginine (R01086, EC 4.3.2.1). Catalysed by argininosuccinate lyase: argH (OTERR_05850).

## Cysteine biosynthesis, serine => cysteine (module M00021, complete in this genome)
Step 1: L-Serine => O-Acetyl-L-serine. L-Serine + Acetyl-CoA <=> O-Acetyl-L-serine + CoA (R00586, EC 2.3.1.30). Catalysed by serine O-acetyltransferase: cysE (OTERR_13980), cysE (OTERR_15790), cysE (OTERR_19080).
Step 2: O-Acetyl-L-serine + Hydrogen sulfide => L-Cysteine. O-Acetyl-L-serine + Hydrogen sulfide <=> L-Cysteine + Acetate (R00897, EC 2.5.1.47). Catalysed by cysteine synthase: cysK (OTERR_24560).

## Methionine biosynthesis, aspartate => homoserine => methionine (module M00017, partly present)
Step 1: L-Aspartate => 4-Phospho-L-aspartate. Reaction R00480 (lysC), as in step 1 of module M00016.
Step 2: 4-Phospho-L-aspartate => L-Aspartate 4-semialdehyde. Reaction R02291 (asd), as in step 2 of module M00016.
Step 3: L-Aspartate 4-semialdehyde => L-Homoserine. Reaction R01773 (thrA), as in step 3 of module M00018. Alternatively: Reaction R01775 (thrA), as in step 3 of module M00018.
Step 4: L-Homoserine => O-Succinyl-L-homoserine. Succinyl-CoA + L-Homoserine <=> CoA + O-Succinyl-L-homoserine (R01777, EC 2.3.1.46). Catalysed by homoserine O-acetyltransferase/O-succinyltransferase: metX (OTERR_01050).
Step 5: O-Succinyl-L-homoserine => L-Cystathionine. Reaction R03260.
Step 6: From the product of step 3: L-Homoserine => O-Phospho-L-homoserine. Reaction R01771 (thrH), as in step 4 of module M00018.
Step 7: O-Phospho-L-homoserine => L-Cystathionine. Reaction R13363.
Step 8: L-Cystathionine => L-Homocysteine. L-Cystathionine + H2O <=> L-Homocysteine + Ammonia + Pyruvate (R01286, EC 4.4.1.13). Catalysed by cysteine-S-conjugate beta-lyase: patB (OTERR_24550).
Step 9: L-Homocysteine => L-Methionine. 5-Methyltetrahydrofolate + L-Homocysteine <=> Tetrahydrofolate + L-Methionine (R00946, EC 2.1.1.13). Catalysed by 5-methyltetrahydrofolate--homocysteine methyltransferase: metH (OTERR_00890).

## Isoleucine biosynthesis, pyruvate => 2-oxobutanoate (module M00535, partly present)
Step 1: Pyruvate => (R)-2-Methylmalate. Reaction R07399.
Step 2: (R)-2-Methylmalate => 2-Methylmaleate. (R)-2-Methylmalate <=> 2-Methylmaleate + H2O (R03896, EC 4.2.1.35). Catalysed by 3-isopropylmalate/(R)-2-methylmalate dehydratase large subunit: leuC (OTERR_10290); 3-isopropylmalate/(R)-2-methylmalate dehydratase small subunit: leuD (OTERR_10300).
Step 3: 2-Methylmaleate => D-erythro-3-Methylmalate. 2-Methylmaleate + H2O <=> D-erythro-3-Methylmalate (R03898, EC 4.2.1.35). Catalysed by 3-isopropylmalate/(R)-2-methylmalate dehydratase large subunit: leuC; 3-isopropylmalate/(R)-2-methylmalate dehydratase small subunit: leuD.
Step 4: D-erythro-3-Methylmalate => 2-Oxobutanoate. 2-Oxobutanoate + CO2 + NADH + H+ <=> D-erythro-3-Methylmalate + NAD+ (R00994, EC 1.1.1.85). Catalysed by 3-isopropylmalate dehydrogenase: leuB (OTERR_10310).

## Formaldehyde assimilation, ribulose monophosphate pathway (module M00345, partly present)
Step 1: D-Ribulose 5-phosphate + Formaldehyde <=> D-arabino-Hex-3-ulose 6-phosphate. Reaction R05338.
Step 2: D-arabino-Hex-3-ulose 6-phosphate <=> D-Fructose 6-phosphate. Reaction R05339.
Step 3: D-Fructose 6-phosphate <=> D-Fructose 1,6-bisphosphate. ATP + D-Fructose 6-phosphate <=> ADP + D-Fructose 1,6-bisphosphate (R00756, EC 2.7.1.11). Catalysed by ATP-dependent phosphofructokinase / diphosphate-dependent phosphofructokinase: pfkA (OTERR_21400).
Step 4: D-Fructose 1,6-bisphosphate <=> D-Glyceraldehyde 3-phosphate. D-Fructose 1,6-bisphosphate <=> Glycerone phosphate + D-Glyceraldehyde 3-phosphate (R01068, EC 4.1.2.13). Catalysed by fructose-bisphosphate aldolase, class II: fbaA (OTERR_26020).

## Further reactions
L-Threonine => 2-Oxobutanoate. L-Threonine <=> 2-Oxobutanoate + Ammonia (R00996, EC 4.3.1.19). Catalysed by threonine dehydratase: ilvA (OTERR_30860).
L-Methionine => S-Adenosyl-L-methionine. Orthophosphate + Diphosphate + S-Adenosyl-L-methionine <=> ATP + L-Methionine + H2O (R00177, EC 2.5.1.6). Catalysed by S-adenosylmethionine synthetase: metK (OTERR_02900).
Prephenate => L-Arogenate. Oxaloacetate + L-Arogenate <=> L-Aspartate + Prephenate (R01731, EC 2.6.1.57). Catalysed by aromatic-amino-acid transaminase: tyrB.
L-Arogenate => L-Phenylalanine. L-Arogenate <=> L-Phenylalanine + H2O + CO2 (R00691, EC 4.2.1.51, 4.2.1.91). Catalysed by cyclohexadienyl dehydratase: pheC; chorismate mutase / prephenate dehydratase: pheA.
D-Ribose 5-phosphate => 5-Phospho-alpha-D-ribose 1-diphosphate. ATP + D-Ribose 5-phosphate <=> AMP + 5-Phospho-alpha-D-ribose 1-diphosphate (R01049, EC 2.7.6.1). Catalysed by ribose-phosphate pyrophosphokinase: prsA (OTERR_04100).
3-Methyl-2-oxobutanoic acid => alpha-Isopropylmalate. alpha-Isopropylmalate + CoA <=> Acetyl-CoA + 3-Methyl-2-oxobutanoic acid + H2O (R01213, EC 2.3.3.13). Catalysed by 2-isopropylmalate synthase: leuA (OTERR_07180), leuA (OTERR_07820).
alpha-Isopropylmalate => (2R,3S)-3-Isopropylmalate. (2R,3S)-3-Isopropylmalate <=> alpha-Isopropylmalate (R10170, EC 4.2.1.33). Catalysed by 3-isopropylmalate/(R)-2-methylmalate dehydratase large subunit: leuC; 3-isopropylmalate/(R)-2-methylmalate dehydratase small subunit: leuD.
(2R,3S)-3-Isopropylmalate => 4-Methyl-2-oxopentanoate. (2R,3S)-3-Isopropylmalate + NAD+ <=> 4-Methyl-2-oxopentanoate + CO2 + NADH + H+ (R10052, EC 1.1.1.85). Catalysed by 3-isopropylmalate dehydrogenase: leuB.
L-Aspartate => L-Asparagine. ATP + L-Aspartate + L-Glutamine + H2O <=> AMP + Diphosphate + L-Asparagine + L-Glutamate (R00578, EC 6.3.5.4). Catalysed by asparagine synthase (glutamine-hydrolysing): asnB (OTERR_19060).
L-Glutamine => L-Glutamate. 2 L-Glutamate + NADP+ <=> L-Glutamine + 2-Oxoglutarate + NADPH + H+ (R00114, EC 1.4.1.13). Catalysed by glutamate synthase (NADPH) large chain: gltB (OTERR_03260); glutamate synthase (NADPH) small chain: gltD (OTERR_03270).
Glycine <=> L-Serine. 5,10-Methylenetetrahydrofolate + Glycine + H2O <=> Tetrahydrofolate + L-Serine (R00945, EC 2.1.2.1). Catalysed by glycine hydroxymethyltransferase: glyA (OTERR_04880), glyA (OTERR_10550).
L-Serine => Pyruvate. L-Serine <=> Pyruvate + Ammonia (R00220, EC 4.3.1.19). Catalysed by threonine dehydratase: ilvA.
2-Oxoglutarate <=> L-Glutamate. L-Alanine + 2-Oxoglutarate <=> Pyruvate + L-Glutamate (R00258, EC 2.6.1.2). Catalysed by alanine-synthesizing transaminase: alaT (OTERR_15210).
(S)-1-Pyrroline-5-carboxylate => L-Proline. L-Proline + NAD+ <=> (S)-1-Pyrroline-5-carboxylate + NADH + H+ (R01248, EC 1.5.1.2). Catalysed by pyrroline-5-carboxylate reductase: proC.
O-Phospho-L-serine => L-Cysteine. O-Phospho-L-serine + Hydrogen sulfide <=> L-Cysteine + Orthophosphate (R07274, EC 2.5.1.47). Catalysed by cysteine synthase: cysK.
O-Acetyl-L-serine => S-Sulfo-L-cysteine. O-Acetyl-L-serine + Thiosulfate <=> S-Sulfo-L-cysteine + Acetate (R03132, EC 2.5.1.144). Catalysed by S-sulfo-L-cysteine synthase (O-acetyl-L-serine-dependent): cysM (OTERR_21770).
L-Histidinol => L-Histidine. L-Histidinol + 2 NAD+ + H2O <=> L-Histidine + 2 NADH + 2 H+ (R01158, EC 1.1.1.23). Catalysed by histidinol dehydrogenase: hisD.
L-Leucine <=> 4-Methyl-2-oxopentanoate. L-Leucine + 2-Oxoglutarate <=> 4-Methyl-2-oxopentanoate + L-Glutamate (R01090, EC 2.6.1.42). Catalysed by branched-chain amino acid aminotransferase: ilvE.

## Modules complete in this genome
Valine/isoleucine biosynthesis, pyruvate => valine / 2-oxobutanoate => isoleucine (M00019)
Serine biosynthesis, glycerate-3P => serine (M00020)
Cysteine biosynthesis, serine => cysteine (M00021)
Shikimate pathway, phosphoenolpyruvate + erythrose-4P => chorismate (M00022)
Tryptophan biosynthesis, chorismate => tryptophan (M00023)
Phenylalanine biosynthesis, chorismate => phenylpyruvate => phenylalanine (M00024)
Tyrosine biosynthesis, chorismate => HPP => tyrosine (M00025)
Histidine biosynthesis, PRPP => histidine (M00026)
Ornithine biosynthesis, glutamate => ornithine (M00028)
Citrate cycle, first carbon oxidation, oxaloacetate => 2-oxoglutarate (M00010)
Glycolysis, core module involving three-carbon compounds (M00002)
PRPP biosynthesis, ribose-5P => PRPP (M00005)
Pentose phosphate pathway, non-oxidative phase, fructose-6P => ribose-5P (M00007)
Proline biosynthesis, glutamate => proline (M00015)
Lysine biosynthesis, succinyl-DAP pathway, aspartate => lysine (M00016)
Threonine biosynthesis, aspartate => homoserine => threonine (M00018)
Isoleucine biosynthesis, threonine => 2-oxobutanoate => isoleucine (M00570)
Leucine biosynthesis, 2-oxoisovalerate => 2-oxoisocaproate (M00432)
Arginine biosynthesis, ornithine => arginine (M00844)
